One subsystem of AGORA2 Erysipelotrichaceae bacterium 21 3, a genome-scale metabolic model of Erysipelotrichaceae bacterium 21 3, version 2.01: 117 reactions and 107 genes.

reaction | equation | compartment | EC | gene rule | PMID
Demand for ATP, Cytosolic | ATP + H2O -> ADP + H+ + phosphate | cytosol | - | - | -
DNA replication | -> DNA replication | cytosol | - | HMPREF0982_RS11250 and HMPREF0982_RS11145 and unknown gene and HMPREF0982_RS11120 and (HMPREF0982_RS21845 or HMPREF0982_RS00895) and HMPREF0982_RS11140 and unknown gene and HMPREF0982_RS13895 and HMPREF0982_RS13870 and HMPREF0982_RS02970 and HMPREF0982_RS19585 and HMPREF0982_RS14200 and HMPREF0982_RS11160 and HMPREF0982_RS19580 and unknown gene and HMPREF0982_RS11115 and (HMPREF0982_RS01035 or HMPREF0982_RS08985) and HMPREF0982_RS14270 and HMPREF0982_RS14265 and HMPREF0982_RS04150 and HMPREF0982_RS14195 and HMPREF0982_RS00120 and (HMPREF0982_RS17360 or HMPREF0982_RS13935) | -
Protein biosynthesis | -> Protein biosynthesis | cytosol | - | (HMPREF0982_RS00170 or HMPREF0982_RS16335) and HMPREF0982_RS08035 and HMPREF0982_RS15535 and HMPREF0982_RS19560 and HMPREF0982_RS00720 and HMPREF0982_RS08070 and HMPREF0982_RS08060 and HMPREF0982_RS06345 and unknown gene and HMPREF0982_RS21940 and HMPREF0982_RS08125 and HMPREF0982_RS00805 and HMPREF0982_RS08990 and HMPREF0982_RS08055 and HMPREF0982_RS09595 and HMPREF0982_RS21260 and HMPREF0982_RS08095 and HMPREF0982_RS07990 and HMPREF0982_RS01520 and HMPREF0982_RS01450 and HMPREF0982_RS08965 and HMPREF0982_RS00940 and HMPREF0982_RS17245 and HMPREF0982_RS08005 and HMPREF0982_RS08000 and HMPREF0982_RS04000 and HMPREF0982_RS08065 and HMPREF0982_RS01030 and HMPREF0982_RS08980 and HMPREF0982_RS08080 and HMPREF0982_RS12520 and HMPREF0982_RS08045 and HMPREF0982_RS08085 and HMPREF0982_RS08285 and HMPREF0982_RS08185 and HMPREF0982_RS14090 and HMPREF0982_RS16355 and HMPREF0982_RS08120 and HMPREF0982_RS00485 and HMPREF0982_RS13515 and HMPREF0982_RS11150 and HMPREF0982_RS00825 and HMPREF0982_RS08280 and HMPREF0982_RS08010 and HMPREF0982_RS01455 and HMPREF0982_RS08275 and HMPREF0982_RS15530 and HMPREF0982_RS12775 and HMPREF0982_RS13960 and HMPREF0982_RS08100 and HMPREF0982_RS00770 and HMPREF0982_RS13950 and HMPREF0982_RS00965 and HMPREF0982_RS08075 and HMPREF0982_RS19565 and HMPREF0982_RS21255 and HMPREF0982_RS14320 and HMPREF0982_RS08050 and HMPREF0982_RS08110 and HMPREF0982_RS19570 and HMPREF0982_RS00875 and unknown gene and HMPREF0982_RS08105 and HMPREF0982_RS03365 and HMPREF0982_RS12700 and HMPREF0982_RS00505 and HMPREF0982_RS09755 and unknown gene and HMPREF0982_RS19295 and HMPREF0982_RS08040 and HMPREF0982_RS08090 and HMPREF0982_RS08180 and HMPREF0982_RS02880 and HMPREF0982_RS08130 and unknown gene and HMPREF0982_RS08115 and HMPREF0982_RS00480 | -
RNA transcription | -> RNA transcription | cytosol | - | HMPREF0982_RS11100 and HMPREF0982_RS08260 and HMPREF0982_RS08265 and unknown gene and HMPREF0982_RS00125 and HMPREF0982_RS07995 and HMPREF0982_RS20895 and HMPREF0982_RS08900 and HMPREF0982_RS14100 and unknown genes and HMPREF0982_RS03930 and HMPREF0982_RS00950 | -
Boundary reactions, cytosol, leaves the system: 4-Hydroxy-benzyl alcohol; 5-deoxyribose; Hydroquinone.
Boundary reactions, cytosol, both ways: 4,5-dihydroxy-2,3-pentanedione; Produced biomass; Peptidoglycan polymer (n-1 subunits).
Boundary reactions, extracellular space, both ways: meso-2,6-Diaminoheptanedioate; chenodeoxycholate; Acetate; Acetaldehyde; N-acetyl-D-glucosamine; Adenosylcobalamin; L-alanine; L-alanyl-L-aspartate; L-alanyl-L-glutamine; L-alanyl-L-glutamate; L-alanylglycine; L-alanyl-L-histidine; L-alanyl-L-leucine; L-alanyl-L-threonine; L-arabinose; Arbutin; Biotin; calcium(2+); Cob(I)alamin; Cob(II)alamin; Cadmium; cellobiose; L-cysteinylglycine; Cholate; Chloride; Carbon dioxide; Co2+; chromate; Cu2+; Gemcitabine; 2,2-Difluorodeoxyuridine; glycochenodeoxycholate; 2-deoxy-D-ribose; Ethanol; Fe2+; Fe3+; Folate; Formate; D-Fructose; Fumarate; galactitol; D-Glucosamine; glycocholate; D-glucose; L-glutamine; Glycine; Glycyl-L-asparagine; Glycyl-L-aspartate; glycine betaine; Glycerol 3-phosphate; Gly-Cys; Glycyl-L-glutamine; Glycyl-L-glutamate; Glycylleucine; Glycyl-L-methionine; Glycylphenylalanine; Glycylproline; Glycyl-L-tyrosine; proton; Water; Hg2+; Hypoxanthine; L-isoleucine; potassium; D-lactate; L-leucine; Maltose; D-Mannose; D-Methionine; L-methionine; L-methionyl-L-alanine; L-methionine-R-sulfoxide; L-Methionine Sulfoxide; magnesium; Mn2+; D-Mannitol; Menaquinone 7; Sodium; Ammonium; NMN; Nitrate; O2; Lead; L-phenylalanine; Protoheme; hydrogenphosphate; (R)-Pantothenate; Phenylpropanoate; L-proline; Putrescine; D-ribose; Riboflavin; Salicin; D-glucitol; sulfate; Spermidine; Succinate; Sucrose; Taurine; taurocholate; taurochenodeoxycholate; Thiamin; Trehalose; L-tyrosine; uracil; L-valine; Zinc.

Genes: HMPREF0982_RS11250, HMPREF0982_RS11145, HMPREF0982_RS11120, HMPREF0982_RS21845, HMPREF0982_RS00895, HMPREF0982_RS11140, HMPREF0982_RS13895, HMPREF0982_RS13870, HMPREF0982_RS02970, HMPREF0982_RS19585, HMPREF0982_RS14200, HMPREF0982_RS11160, HMPREF0982_RS19580, HMPREF0982_RS11115, HMPREF0982_RS01035, HMPREF0982_RS08985, HMPREF0982_RS14270, HMPREF0982_RS14265, HMPREF0982_RS04150, HMPREF0982_RS14195, HMPREF0982_RS00120, HMPREF0982_RS17360, HMPREF0982_RS13935, HMPREF0982_RS00170, HMPREF0982_RS16335, HMPREF0982_RS08035, HMPREF0982_RS15535, HMPREF0982_RS19560, HMPREF0982_RS00720, HMPREF0982_RS08070, HMPREF0982_RS08060, HMPREF0982_RS06345, HMPREF0982_RS21940, HMPREF0982_RS08125, HMPREF0982_RS00805, HMPREF0982_RS08990, HMPREF0982_RS08055, HMPREF0982_RS09595, HMPREF0982_RS21260, HMPREF0982_RS08095, HMPREF0982_RS07990, HMPREF0982_RS01520, HMPREF0982_RS01450, HMPREF0982_RS08965, HMPREF0982_RS00940, HMPREF0982_RS17245, HMPREF0982_RS08005, HMPREF0982_RS08000, HMPREF0982_RS04000, HMPREF0982_RS08065, HMPREF0982_RS01030, HMPREF0982_RS08980, HMPREF0982_RS08080, HMPREF0982_RS12520, HMPREF0982_RS08045, HMPREF0982_RS08085, HMPREF0982_RS08285, HMPREF0982_RS08185, HMPREF0982_RS14090, HMPREF0982_RS16355, HMPREF0982_RS08120, HMPREF0982_RS00485, HMPREF0982_RS13515, HMPREF0982_RS11150, HMPREF0982_RS00825, HMPREF0982_RS08280, HMPREF0982_RS08010, HMPREF0982_RS01455, HMPREF0982_RS08275, HMPREF0982_RS15530, HMPREF0982_RS12775, HMPREF0982_RS13960, HMPREF0982_RS08100, HMPREF0982_RS00770, HMPREF0982_RS13950, HMPREF0982_RS00965, HMPREF0982_RS08075, HMPREF0982_RS19565, HMPREF0982_RS21255, HMPREF0982_RS14320, HMPREF0982_RS08050, HMPREF0982_RS08110, HMPREF0982_RS19570, HMPREF0982_RS00875, HMPREF0982_RS08105, HMPREF0982_RS03365, HMPREF0982_RS12700, HMPREF0982_RS00505, HMPREF0982_RS09755, HMPREF0982_RS19295, HMPREF0982_RS08040, HMPREF0982_RS08090, HMPREF0982_RS08180, HMPREF0982_RS02880, HMPREF0982_RS08130, HMPREF0982_RS08115, HMPREF0982_RS00480, HMPREF0982_RS11100, HMPREF0982_RS08260, HMPREF0982_RS08265, HMPREF0982_RS00125, HMPREF0982_RS07995, HMPREF0982_RS20895, HMPREF0982_RS08900, HMPREF0982_RS14100, HMPREF0982_RS03930, HMPREF0982_RS00950

Subsystem: Exchange/demand reaction